A KEGG organism pathway
Organism: Pseudodesulfovibrio thermohalotolerans (Prokaryotes > Bacteria > Thermodesulfobacteriota > Pseudodesulfovibrio)
The steps and any description are KEGG's general ones. This genome's genes are matched to them by orthology.
Only part of this genome's gene assignments is listed here.

Reactions
* Nitrogen => Ammonia. 16 ATP + Nitrogen + 8 Reduced ferredoxin + 8 H+ + 16 H2O <=> 16 Orthophosphate + 16 ADP + 8 Oxidized ferredoxin + 2 Ammonia + Hydrogen (R05185, EC 1.18.6.1). Catalysed by nitrogenase molybdenum-iron protein alpha chain: nifD (LF599_13830); nitrogenase iron protein NifH: nifH (LF599_13845); nitrogenase molybdenum-iron protein beta chain: nifK (LF599_13825).
* Hydroxylamine => Nitrite. Hydroxylamine + H2O + 4 Ferricytochrome c <=> Nitrite + 4 Ferrocytochrome c + 5 H+ (R10164, EC 1.7.2.6). Catalysed by hydroxylamine dehydrogenase: LF599_14705.

Name of this pathway: Nitrogen cycle - Pseudodesulfovibrio thermohalotolerans
KEGG pathway pthe01310
Class: Pathway map

Modules complete in this genome
* Nitrogen fixation, nitrogen => ammonia (M00175)
